A KEGG organism pathway
Organism: Orientia tsutsugamushi Ikeda (Prokaryotes > Bacteria > Alphaproteobacteria > Orientia)
Derived from the reference map by orthology, which does not show that the pathway is active here.

Reaction sequence 1 (genes listed for only part of it)
Step 1: Chorismate <=> 4-Hydroxybenzoate. Reaction R01302. No gene is listed for this step.
Step 2: 4-Hydroxybenzoate + all-trans-Polyprenyl diphosphate => 4-Hydroxy-3-polyprenylbenzoate. all-trans-Polyprenyl diphosphate + 4-Hydroxybenzoate <=> 4-Hydroxy-3-polyprenylbenzoate + Diphosphate (R05000, EC 2.5.1.39). Catalysed by 4-hydroxybenzoate polyprenyltransferase: ubiA (OTT_1395).
Step 3: 4-Hydroxy-3-polyprenylbenzoate => 2-Polyprenylphenol. 2-Polyprenylphenol + CO2 <=> 4-Hydroxy-3-polyprenylbenzoate (R04985, EC 4.1.1.98). Catalysed by 4-hydroxy-3-polyprenylbenzoate decarboxylase: ubiD (OTT_1577); flavin prenyltransferase: ubiX (OTT_1083).
Step 4: 2-Polyprenylphenol => 2-Polyprenyl-6-hydroxyphenol. Reaction R08768. No gene is listed for this step.
Step 5: 2-Polyprenyl-6-hydroxyphenol => 2-Polyprenyl-6-methoxyphenol. 2-Polyprenyl-6-hydroxyphenol + S-Adenosyl-L-methionine <=> 2-Polyprenyl-6-methoxyphenol + S-Adenosyl-L-homocysteine (R08769, EC 2.1.1.222). Catalysed by 2-polyprenyl-6-hydroxyphenyl methylase / 3-demethylubiquinone-9 3-methyltransferase: ubiG (OTT_0926).
Step 6: 2-Polyprenyl-6-methoxyphenol => 2-Methoxy-6-all-trans-polyprenyl-1,4-benzoquinol. 2-Polyprenyl-6-methoxyphenol + Oxygen <=> 2-Methoxy-6-all-trans-polyprenyl-1,4-benzoquinol + H2O (R12658, EC 1.14.13.-). Catalysed by 2-octaprenyl-6-methoxyphenol hydroxylase: ubiH (OTT_1350).
Step 7: 2-Methoxy-6-all-trans-polyprenyl-1,4-benzoquinol => 5-Methoxy-2-methyl-3-(all-trans-polyprenyl)benzene-1,4-diol. S-Adenosyl-L-methionine + 2-Methoxy-6-all-trans-polyprenyl-1,4-benzoquinol <=> S-Adenosyl-L-homocysteine + 5-Methoxy-2-methyl-3-(all-trans-polyprenyl)benzene-1,4-diol (R09737, EC 2.1.1.201). Catalysed by demethylmenaquinone methyltransferase / 2-methoxy-6-polyprenyl-1,4-benzoquinol methylase: ubiE (OTT_0618).
Step 8: 5-Methoxy-2-methyl-3-(all-trans-polyprenyl)benzene-1,4-diol => 3-Demethylubiquinol. 5-Methoxy-2-methyl-3-(all-trans-polyprenyl)benzene-1,4-diol + Reduced acceptor + Oxygen <=> 3-Demethylubiquinol + Acceptor + H2O (R12067, EC 1.14.99.60). Catalysed by 3-demethoxyubiquinol 3-hydroxylase: coq7 (OTT_1342).
Step 9: 3-Demethylubiquinol => Ubiquinol. S-Adenosyl-L-methionine + 3-Demethylubiquinol <=> S-Adenosyl-L-homocysteine + Ubiquinol (R12657, EC 2.1.1.64). Catalysed by 2-polyprenyl-6-hydroxyphenyl methylase / 3-demethylubiquinone-9 3-methyltransferase: ubiG.

Further reactions
- Demethylmenaquinol => Menaquinol. Demethylmenaquinol + S-Adenosyl-L-methionine <=> Menaquinol + S-Adenosyl-L-homocysteine (R09736, EC 2.1.1.163). Catalysed by demethylmenaquinone methyltransferase / 2-methoxy-6-polyprenyl-1,4-benzoquinol methylase: ubiE.
- Links 2-Polyprenyl-3-methyl-6-methoxy-1,4-benzoquinone and 2-Polyprenyl-3-methyl-5-hydroxy-6-methoxy-1,4-benzoquinone. 2-Polyprenyl-3-methyl-6-methoxy-1,4-benzoquinone + Reduced acceptor + Oxygen <=> 2-Polyprenyl-3-methyl-5-hydroxy-6-methoxy-1,4-benzoquinone + Acceptor + H2O (R08775, EC 1.14.13.-). Catalysed by 3-demethoxyubiquinol 3-hydroxylase: coq7.
- 2-Polyprenyl-6-methoxyphenol + Oxygen <=> 2-Polyprenyl-6-methoxy-1,4-benzoquinone + H2O (R08773, EC 1.14.13.-). Catalysed by 2-octaprenyl-6-methoxyphenol hydroxylase: ubiH.
- 2-Polyprenyl-6-methoxy-1,4-benzoquinone + S-Adenosyl-L-methionine <=> 2-Polyprenyl-3-methyl-6-methoxy-1,4-benzoquinone + S-Adenosyl-L-homocysteine (R08774). Catalysed by demethylmenaquinone methyltransferase / 2-methoxy-6-polyprenyl-1,4-benzoquinol methylase: ubiE.

The pathway described above: Ubiquinone and other terpenoid-quinone biosynthesis - Orientia tsutsugamushi Ikeda
KEGG pathway ott00130
Class: Metabolism > Metabolism of cofactors and vitamins
